10-trans-heptadecenoyl-CoA degradation (MFE-dependent, yeast) in an organism or community that the file does not name
Subsystem of filtered-Reactions.tbl (DriesClose/Validation-PaRMMoSaHN), a genome-scale metabolic model of an organism or community that the file does not name. It holds 19 reactions and 2 genes.

1. Succinyl-CoA:acetyl-CoA C-acyltransferase, EC 2.3.1.9, 2.3.1.16
   CoA + 3-Oxoadipyl-CoA → Acetyl-CoA + Succinyl-CoA  (cytosol)
   Genes: KDHFCO_04870 or KDHFCO_10185
   KEGG R00829; MetaNetX MNXR94967

2. acetyl-CoA:propanoyl-CoA 2-C-acetyltransferase, EC 2.3.1.9, 2.3.1.16
   Acetyl-CoA + Propionyl-CoA ⇌ CoA + 2-Methylacetoacetyl-CoA  (cytosol)
   Genes: KDHFCO_04870 or KDHFCO_10185
   KEGG R00927; MetaNetX MNXR95195

3. butanoyl-CoA:acetyl-CoA C-butanoyltransferase, EC 2.3.1.9, 2.3.1.16
   Acetyl-CoA + Butyryl-CoA ⇌ CoA + 3-Oxohexanoyl-CoA  (cytosol)
   Genes: KDHFCO_04870 or KDHFCO_10185
   KEGG R01177; MetaNetX MNXR95196

4. Octanoyl-CoA:acetyl-CoA C-acyltransferase, EC 2.3.1.9, 2.3.1.16
   Acetyl-CoA + Octanoyl-CoA ⇌ CoA + 3-Oxodecanoyl-CoA  (cytosol)
   Genes: KDHFCO_04870 or KDHFCO_10185
   KEGG R03778; MetaNetX MNXR95198

5. myristoyl-CoA:acetylCoA C-myristoyltransferase, EC 2.3.1.9, 2.3.1.16
   Acetyl-CoA + Myristoyl-CoA ⇌ CoA + 3-Oxopalmitoyl-CoA  (cytosol)
   Genes: KDHFCO_04870 or KDHFCO_10185
   KEGG R03991; MetaNetX MNXR95203

6. Decanoyl-CoA:acetyl-CoA C-acyltransferase, EC 2.3.1.9, 2.3.1.16
   Acetyl-CoA + Decanoyl-CoA ⇌ CoA + 3-Oxododecanoyl-CoA  (cytosol)
   Genes: KDHFCO_04870 or KDHFCO_10185
   KEGG R04742; MetaNetX MNXR95200

7. Hexanoyl-CoA:acetyl-CoA C-acyltransferase, EC 2.3.1.9, 2.3.1.16
   Acetyl-CoA + Hexanoyl-CoA ⇌ CoA + 3-Oxooctanoyl-CoA  (cytosol)
   Genes: KDHFCO_04870 or KDHFCO_10185
   KEGG R04747; MetaNetX MNXR109092

8. rxn03796, EC 2.3.1.9, 2.3.1.16
   CoA + Benzoyl acetyl-CoA ⇌ H+ + Acetyl-CoA + Benzoyl-CoA  (cytosol)
   Genes: KDHFCO_04870 or KDHFCO_10185
   KEGG R05506; MetaNetX MNXR109642

9. Acyl-CoA:acetyl-CoA C-acyltransferase, EC 2.3.1.9, 2.3.1.16
   Acetyl-CoA + Acyl-CoA ⇌ CoA + 3-Oxoacyl-CoA  (cytosol)
   Genes: KDHFCO_04870 or KDHFCO_10185
   KEGG R00391; MetaNetX MNXR100928

10. Lauroyl-CoA:acetyl-CoA C-acyltransferase, EC 2.3.1.9, 2.3.1.16
   Acetyl-CoA + Lauroyl-CoA ⇌ CoA + 3-Oxotetradecanoyl-CoA  (cytosol)
   Genes: KDHFCO_04870 or KDHFCO_10185
   KEGG R03858; MetaNetX MNXR95201

11. rxn07681, EC 2.3.1.9, 2.3.1.16
   Acetyl-CoA + OPC6-CoA ⇌ CoA + 3-Oxo-OPC8-CoA  (cytosol)
   Genes: KDHFCO_04870 or KDHFCO_10185
   KEGG R07891; MetaNetX MNXR111474

12. rxn07685, EC 2.3.1.9, 2.3.1.16
   Acetyl-CoA + OPC4-CoA ⇌ CoA + 3-Oxo-OPC6-CoA  (cytosol)
   Genes: KDHFCO_04870 or KDHFCO_10185
   KEGG R07895; MetaNetX MNXR111478

13. rxn07689, EC 2.3.1.9, 2.3.1.16
   Acetyl-CoA + (+)-7-Isojasmonic acid CoA ⇌ CoA + 3-Oxo-OPC4-CoA  (cytosol)
   Genes: KDHFCO_04870 or KDHFCO_10185
   KEGG R07899; MetaNetX MNXR111482

14. rxn07727, EC 2.3.1.9, 2.3.1.16
   Acetyl-CoA + (4Z,7Z,10Z,13Z,16Z,19Z)-Docosahexaenoyl-CoA ⇌ CoA + (6Z,9Z,12Z,15Z,18Z,21Z)-3-Oxotetracosahexa-6,9,12,15,18,21-enoyl-CoA  (cytosol)
   Genes: KDHFCO_04870 or KDHFCO_10185
   KEGG R07937; MetaNetX MNXR111520

15. rxn07743, EC 2.3.1.9, 2.3.1.16
   Acetyl-CoA + (4Z,7Z,10Z,13Z,16Z)-Docosapentaenoyl-CoA ⇌ CoA + (6Z,9Z,12Z,15Z,18Z)-3-Oxotetracosapenta-6,9,12,15,18-enoyl-CoA  (cytosol)
   Genes: KDHFCO_04870 or KDHFCO_10185
   KEGG R07953; MetaNetX MNXR111536

16. 7-methyl-3-oxo-6-octenoyl-CoA:acetyl-CoA C-acyltransferase, EC 2.3.1.9, 2.3.1.16
   CoA + 7-Methyl-3-oxo-6-octenoyl-CoA ⇌ Acetyl-CoA + 5-Methylhex-4-enoyl-CoA  (cytosol)
   Genes: KDHFCO_04870 or KDHFCO_10185
   KEGG R08091; MetaNetX MNXR111670

17. 3-methylcrotonyl-CoA:acetyl-CoA C-acyltransferase, EC 2.3.1.9, 2.3.1.16
   CoA + 5-Methyl-3-oxo-4-hexenoyl-CoA ⇌ H+ + Acetyl-CoA + Dimethylacryloyl-CoA  (cytosol)
   Genes: KDHFCO_04870 or KDHFCO_10185
   KEGG R08095; MetaNetX MNXR111674

18. acetyl-CoA C-acyltransferase, putative / 3-ketoacyl-CoA thiolase, putative, EC 2.3.1.9, 2.3.1.16
   CoA + 3alpha,7alpha-Dihydroxy-5beta-24-oxocholestanoyl-CoA → Propionyl-CoA + Chenodeoxyglycocholoyl-CoA  (cytosol)
   Genes: KDHFCO_04870 or KDHFCO_10185

19. 3-ketoacyl-CoA thiolase, EC 2.3.1.9, 2.3.1.16
   CoA + 3-Oxostearoyl-CoA → H+ + Acetyl-CoA + Palmitoyl-CoA  (cytosol)
   Genes: KDHFCO_04870 or KDHFCO_10185

Genes: KDHFCO_04870, KDHFCO_10185